Patatin-like phospholipase domain-containing protein 4 (gene PNPLA4, UniProt P41247, HMDBP03160, locus Xp22.3); also called Protein GS2 (part 28 of 28)

Organism: Homo sapiens

Associated metabolites:
TG(22:6(4Z,7Z,10Z,13Z,16Z,19Z)/22:0/22:6(4Z,7Z,10Z,13Z,16Z,19Z)); TG(22:6(4Z,7Z,10Z,13Z,16Z,19Z)/22:0/O-18:0); TG(22:6(4Z,7Z,10Z,13Z,16Z,19Z)/24:0/22:6(4Z,7Z,10Z,13Z,16Z,19Z)); TG(22:6(4Z,7Z,10Z,13Z,16Z,19Z)/24:0/O-18:0); TG(22:6(4Z,7Z,10Z,13Z,16Z,19Z)/14:1(9Z)/22:6(4Z,7Z,10Z,13Z,16Z,19Z)); TG(22:6(4Z,7Z,10Z,13Z,16Z,19Z)/14:1(9Z)/O-18:0); TG(22:6(4Z,7Z,10Z,13Z,16Z,19Z)/16:1(9Z)/O-18:0); TG(22:6(4Z,7Z,10Z,13Z,16Z,19Z)/18:1(11Z)/22:6(4Z,7Z,10Z,13Z,16Z,19Z)); TG(22:6(4Z,7Z,10Z,13Z,16Z,19Z)/18:1(11Z)/O-18:0); TG(22:6(4Z,7Z,10Z,13Z,16Z,19Z)/18:1(9Z)/22:6(4Z,7Z,10Z,13Z,16Z,19Z)); TG(22:6(4Z,7Z,10Z,13Z,16Z,19Z)/18:1(9Z)/O-18:0); TG(22:6(4Z,7Z,10Z,13Z,16Z,19Z)/20:1(11Z)/22:6(4Z,7Z,10Z,13Z,16Z,19Z)); TG(22:6(4Z,7Z,10Z,13Z,16Z,19Z)/20:1(11Z)/O-18:0); TG(22:6(4Z,7Z,10Z,13Z,16Z,19Z)/20:3(5Z,8Z,11Z)/22:6(4Z,7Z,10Z,13Z,16Z,19Z)); TG(22:6(4Z,7Z,10Z,13Z,16Z,19Z)/20:3(5Z,8Z,11Z)/O-18:0); TG(22:6(4Z,7Z,10Z,13Z,16Z,19Z)/22:1(13Z)/22:6(4Z,7Z,10Z,13Z,16Z,19Z)); TG(22:6(4Z,7Z,10Z,13Z,16Z,19Z)/22:1(13Z)/O-18:0); TG(22:6(4Z,7Z,10Z,13Z,16Z,19Z)/24:1(15Z)/22:6(4Z,7Z,10Z,13Z,16Z,19Z)); TG(22:6(4Z,7Z,10Z,13Z,16Z,19Z)/24:1(15Z)/O-18:0); TG(22:6(4Z,7Z,10Z,13Z,16Z,19Z)/18:2(9Z,12Z)/O-18:0); TG(22:6(4Z,7Z,10Z,13Z,16Z,19Z)/18:3(6Z,9Z,12Z)/22:6(4Z,7Z,10Z,13Z,16Z,19Z)); TG(22:6(4Z,7Z,10Z,13Z,16Z,19Z)/18:3(6Z,9Z,12Z)/O-18:0); TG(22:6(4Z,7Z,10Z,13Z,16Z,19Z)/20:2n6/22:6(4Z,7Z,10Z,13Z,16Z,19Z)); TG(22:6(4Z,7Z,10Z,13Z,16Z,19Z)/20:2n6/O-18:0); TG(22:6(4Z,7Z,10Z,13Z,16Z,19Z)/20:3n6/22:6(4Z,7Z,10Z,13Z,16Z,19Z)); TG(22:6(4Z,7Z,10Z,13Z,16Z,19Z)/20:3n6/O-18:0); TG(22:6(4Z,7Z,10Z,13Z,16Z,19Z)/20:4(5Z,8Z,11Z,14Z)/O-18:0); TG(22:6(4Z,7Z,10Z,13Z,16Z,19Z)/22:2(13Z,16Z)/22:6(4Z,7Z,10Z,13Z,16Z,19Z)); TG(22:6(4Z,7Z,10Z,13Z,16Z,19Z)/22:2(13Z,16Z)/O-18:0); TG(22:6(4Z,7Z,10Z,13Z,16Z,19Z)/22:4(7Z,10Z,13Z,16Z)/22:6(4Z,7Z,10Z,13Z,16Z,19Z)); TG(22:6(4Z,7Z,10Z,13Z,16Z,19Z)/22:4(7Z,10Z,13Z,16Z)/O-18:0); TG(22:6(4Z,7Z,10Z,13Z,16Z,19Z)/22:5(4Z,7Z,10Z,13Z,16Z)/22:6(4Z,7Z,10Z,13Z,16Z,19Z)); TG(22:6(4Z,7Z,10Z,13Z,16Z,19Z)/22:5(4Z,7Z,10Z,13Z,16Z)/O-18:0); TG(22:6(4Z,7Z,10Z,13Z,16Z,19Z)/18:3(9Z,12Z,15Z)/O-18:0); TG(22:6(4Z,7Z,10Z,13Z,16Z,19Z)/18:4(6Z,9Z,12Z,15Z)/22:6(4Z,7Z,10Z,13Z,16Z,19Z)); TG(22:6(4Z,7Z,10Z,13Z,16Z,19Z)/18:4(6Z,9Z,12Z,15Z)/O-18:0); TG(22:6(4Z,7Z,10Z,13Z,16Z,19Z)/20:4(8Z,11Z,14Z,17Z)/22:6(4Z,7Z,10Z,13Z,16Z,19Z)); TG(22:6(4Z,7Z,10Z,13Z,16Z,19Z)/20:4(8Z,11Z,14Z,17Z)/O-18:0); TG(22:6(4Z,7Z,10Z,13Z,16Z,19Z)/20:5(5Z,8Z,11Z,14Z,17Z)/O-18:0); TG(22:6(4Z,7Z,10Z,13Z,16Z,19Z)/22:5(7Z,10Z,13Z,16Z,19Z)/O-18:0); TG(22:6(4Z,7Z,10Z,13Z,16Z,19Z)/22:6(4Z,7Z,10Z,13Z,16Z,19Z)/O-18:0); TG(22:6(4Z,7Z,10Z,13Z,16Z,19Z)/O-18:0/22:6(4Z,7Z,10Z,13Z,16Z,19Z)); DG(14:0/0:0/14:0); DG(14:0/0:0/15:0); DG(14:0/0:0/16:0); DG(14:0/0:0/18:0); DG(14:0/0:0/20:0); DG(14:0/0:0/22:0); DG(14:0/0:0/24:0); DG(14:0/0:0/14:1n5); DG(14:0/0:0/16:1n7); DG(14:0/0:0/18:1n7); DG(14:0/0:0/18:1n9); DG(14:0/0:0/20:1n9); DG(14:0/0:0/20:3n9); DG(14:0/0:0/22:1n9); DG(14:0/0:0/24:1n9); DG(14:0/0:0/18:2n6); DG(14:0/0:0/18:3n6); DG(14:0/0:0/20:2n6); DG(14:0/0:0/20:3n6); DG(14:0/0:0/20:4n6); DG(14:0/0:0/22:2n6); DG(14:0/0:0/22:4n6); DG(14:0/0:0/22:5n6); DG(14:0/0:0/18:3n3); DG(14:0/0:0/18:4n3); DG(14:0/0:0/20:4n3); DG(14:0/0:0/20:5n3); DG(14:0/0:0/22:5n3); DG(14:0/0:0/22:6n3); DG(15:0/0:0/15:0); DG(15:0/0:0/16:0); DG(15:0/0:0/18:0); DG(15:0/0:0/20:0); DG(15:0/0:0/22:0); DG(15:0/0:0/24:0); DG(15:0/0:0/14:1n5); DG(15:0/0:0/16:1n7); DG(15:0/0:0/18:1n7); DG(15:0/0:0/18:1n9); DG(15:0/0:0/20:1n9); DG(15:0/0:0/20:3n9); DG(15:0/0:0/22:1n9); DG(15:0/0:0/24:1n9); DG(15:0/0:0/18:2n6); DG(15:0/0:0/18:3n6); DG(15:0/0:0/20:2n6); DG(15:0/0:0/20:3n6); DG(15:0/0:0/20:4n6); DG(15:0/0:0/22:2n6); DG(15:0/0:0/22:4n6); DG(15:0/0:0/22:5n6); DG(15:0/0:0/18:3n3); DG(15:0/0:0/18:4n3); DG(15:0/0:0/20:4n3); DG(15:0/0:0/20:5n3); DG(15:0/0:0/22:5n3); DG(15:0/0:0/22:6n3); DG(16:0/0:0/18:0); DG(16:0/0:0/20:0); DG(16:0/0:0/22:0); DG(16:0/0:0/24:0); DG(16:0/0:0/14:1n5); DG(16:0/0:0/16:1n7); DG(16:0/0:0/18:1n7); DG(16:0/0:0/18:1n9); DG(16:0/0:0/20:1n9); DG(16:0/0:0/20:3n9); DG(16:0/0:0/22:1n9); DG(16:0/0:0/24:1n9); DG(16:0/0:0/18:2n6); DG(16:0/0:0/18:3n6); DG(16:0/0:0/20:2n6); DG(16:0/0:0/20:3n6); DG(16:0/0:0/20:4n6); DG(16:0/0:0/22:2n6); DG(16:0/0:0/22:4n6); DG(16:0/0:0/22:5n6); DG(16:0/0:0/18:3n3); DG(16:0/0:0/18:4n3); DG(16:0/0:0/20:4n3); DG(16:0/0:0/20:5n3); DG(16:0/0:0/22:5n3); DG(16:0/0:0/22:6n3); DG(18:0/0:0/18:0); DG(18:0/0:0/20:0); DG(18:0/0:0/22:0); DG(18:0/0:0/24:0); DG(18:0/0:0/14:1n5); DG(18:0/0:0/16:1n7); DG(18:0/0:0/18:1n7); DG(18:0/0:0/18:1n9); DG(18:0/0:0/20:1n9); DG(18:0/0:0/20:3n9); DG(18:0/0:0/22:1n9); DG(18:0/0:0/24:1n9); DG(18:0/0:0/18:2n6); DG(18:0/0:0/18:3n6); DG(18:0/0:0/20:2n6); DG(18:0/0:0/20:3n6); DG(18:0/0:0/20:4n6); DG(18:0/0:0/22:2n6); DG(18:0/0:0/22:4n6); DG(18:0/0:0/22:5n6); DG(18:0/0:0/18:3n3); DG(18:0/0:0/18:4n3); DG(18:0/0:0/20:4n3); DG(18:0/0:0/20:5n3); DG(18:0/0:0/22:5n3); DG(18:0/0:0/22:6n3); DG(20:0/0:0/20:0); DG(20:0/0:0/22:0); DG(20:0/0:0/24:0); DG(20:0/0:0/14:1n5); DG(20:0/0:0/16:1n7); DG(20:0/0:0/18:1n7); DG(20:0/0:0/18:1n9); DG(20:0/0:0/20:1n9); DG(20:0/0:0/20:3n9); DG(20:0/0:0/22:1n9); DG(20:0/0:0/24:1n9); DG(20:0/0:0/18:2n6); DG(20:0/0:0/18:3n6); DG(20:0/0:0/20:2n6); DG(20:0/0:0/20:3n6); DG(20:0/0:0/20:4n6); DG(20:0/0:0/22:2n6); DG(20:0/0:0/22:4n6); DG(20:0/0:0/22:5n6); DG(20:0/0:0/18:3n3); DG(20:0/0:0/18:4n3); DG(20:0/0:0/20:4n3); DG(20:0/0:0/20:5n3); DG(20:0/0:0/22:5n3); DG(20:0/0:0/22:6n3); DG(22:0/0:0/22:0); DG(22:0/0:0/24:0); DG(22:0/0:0/14:1n5); DG(22:0/0:0/16:1n7); DG(22:0/0:0/18:1n7); DG(22:0/0:0/18:1n9); DG(22:0/0:0/20:1n9); DG(22:0/0:0/20:3n9); DG(22:0/0:0/22:1n9); DG(22:0/0:0/24:1n9); DG(22:0/0:0/18:2n6); DG(22:0/0:0/18:3n6); DG(22:0/0:0/20:2n6); DG(22:0/0:0/20:3n6); DG(22:0/0:0/20:4n6); DG(22:0/0:0/22:2n6); DG(22:0/0:0/22:4n6); DG(22:0/0:0/22:5n6); DG(22:0/0:0/18:3n3); DG(22:0/0:0/18:4n3); DG(22:0/0:0/20:4n3); DG(22:0/0:0/20:5n3); DG(22:0/0:0/22:5n3); DG(22:0/0:0/22:6n3); DG(24:0/0:0/24:0); DG(24:0/0:0/14:1n5); DG(24:0/0:0/16:1n7); DG(24:0/0:0/18:1n7); DG(24:0/0:0/18:1n9); DG(24:0/0:0/20:1n9); DG(24:0/0:0/20:3n9); DG(24:0/0:0/22:1n9); DG(24:0/0:0/24:1n9); DG(24:0/0:0/18:2n6); DG(24:0/0:0/18:3n6); DG(24:0/0:0/20:2n6); DG(24:0/0:0/20:3n6); DG(24:0/0:0/20:4n6); DG(24:0/0:0/22:2n6); DG(24:0/0:0/22:4n6); DG(24:0/0:0/22:5n6); DG(24:0/0:0/18:3n3); DG(24:0/0:0/18:4n3); DG(24:0/0:0/20:4n3); DG(24:0/0:0/20:5n3); DG(24:0/0:0/22:5n3); DG(24:0/0:0/22:6n3); DG(14:1n5/0:0/14:1n5); DG(14:1n5/0:0/16:1n7); DG(14:1n5/0:0/18:1n7); DG(14:1n5/0:0/18:1n9); DG(14:1n5/0:0/20:1n9); DG(14:1n5/0:0/20:3n9); DG(14:1n5/0:0/22:1n9); DG(14:1n5/0:0/24:1n9); DG(14:1n5/0:0/18:2n6); DG(14:1n5/0:0/18:3n6); DG(14:1n5/0:0/20:2n6); DG(14:1n5/0:0/20:3n6); DG(14:1n5/0:0/20:4n6); DG(14:1n5/0:0/22:2n6); DG(14:1n5/0:0/22:4n6); DG(14:1n5/0:0/22:5n6); DG(14:1n5/0:0/18:3n3); DG(14:1n5/0:0/18:4n3); DG(14:1n5/0:0/20:4n3); DG(14:1n5/0:0/20:5n3); DG(14:1n5/0:0/22:5n3); DG(14:1n5/0:0/22:6n3); DG(16:1n7/0:0/16:1n7); DG(16:1n7/0:0/18:1n7); DG(16:1n7/0:0/18:1n9); DG(16:1n7/0:0/20:1n9); DG(16:1n7/0:0/20:3n9); DG(16:1n7/0:0/22:1n9); DG(16:1n7/0:0/24:1n9); DG(16:1n7/0:0/18:2n6); DG(16:1n7/0:0/18:3n6); DG(16:1n7/0:0/20:2n6); DG(16:1n7/0:0/20:3n6); DG(16:1n7/0:0/20:4n6); DG(16:1n7/0:0/22:2n6); DG(16:1n7/0:0/22:4n6); DG(16:1n7/0:0/22:5n6); DG(16:1n7/0:0/18:3n3); DG(16:1n7/0:0/18:4n3); DG(16:1n7/0:0/20:4n3); DG(16:1n7/0:0/20:5n3); DG(16:1n7/0:0/22:5n3); DG(16:1n7/0:0/22:6n3); DG(18:1n7/0:0/18:1n7); DG(18:1n7/0:0/18:1n9); DG(18:1n7/0:0/20:1n9); DG(18:1n7/0:0/20:3n9); DG(18:1n7/0:0/22:1n9); DG(18:1n7/0:0/24:1n9); DG(18:1n7/0:0/18:2n6); DG(18:1n7/0:0/18:3n6); DG(18:1n7/0:0/20:2n6); DG(18:1n7/0:0/20:3n6); DG(18:1n7/0:0/20:4n6); DG(18:1n7/0:0/22:2n6); DG(18:1n7/0:0/22:4n6); DG(18:1n7/0:0/22:5n6); DG(18:1n7/0:0/18:3n3); DG(18:1n7/0:0/18:4n3); DG(18:1n7/0:0/20:4n3); DG(18:1n7/0:0/20:5n3); DG(18:1n7/0:0/22:5n3); DG(18:1n7/0:0/22:6n3); DG(18:1n9/0:0/18:1n9); DG(18:1n9/0:0/20:1n9); DG(18:1n9/0:0/20:3n9); DG(18:1n9/0:0/22:1n9); DG(18:1n9/0:0/24:1n9); DG(18:1n9/0:0/18:2n6); DG(18:1n9/0:0/18:3n6); DG(18:1n9/0:0/20:2n6); DG(18:1n9/0:0/20:3n6); DG(18:1n9/0:0/20:4n6); DG(18:1n9/0:0/22:2n6); DG(18:1n9/0:0/22:4n6); DG(18:1n9/0:0/22:5n6); DG(18:1n9/0:0/18:3n3); DG(18:1n9/0:0/18:4n3); DG(18:1n9/0:0/20:4n3); DG(18:1n9/0:0/20:5n3); DG(18:1n9/0:0/22:5n3); DG(18:1n9/0:0/22:6n3); DG(20:1n9/0:0/20:1n9); DG(20:1n9/0:0/20:3n9); DG(20:1n9/0:0/22:1n9); DG(20:1n9/0:0/24:1n9); DG(20:1n9/0:0/18:2n6); DG(20:1n9/0:0/18:3n6); DG(20:1n9/0:0/20:2n6); DG(20:1n9/0:0/20:3n6); DG(20:1n9/0:0/20:4n6); DG(20:1n9/0:0/22:2n6); DG(20:1n9/0:0/22:4n6); DG(20:1n9/0:0/22:5n6); DG(20:1n9/0:0/18:3n3); DG(20:1n9/0:0/18:4n3); DG(20:1n9/0:0/20:4n3); DG(20:1n9/0:0/20:5n3); DG(20:1n9/0:0/22:5n3); DG(20:1n9/0:0/22:6n3); DG(20:3n9/0:0/20:3n9); DG(20:3n9/0:0/22:1n9); DG(20:3n9/0:0/24:1n9); DG(20:3n9/0:0/18:2n6); DG(20:3n9/0:0/18:3n6); DG(20:3n9/0:0/20:2n6); DG(20:3n9/0:0/20:3n6); DG(20:3n9/0:0/20:4n6); DG(20:3n9/0:0/22:2n6); DG(20:3n9/0:0/22:4n6); DG(20:3n9/0:0/22:5n6); DG(20:3n9/0:0/18:3n3); DG(20:3n9/0:0/18:4n3); DG(20:3n9/0:0/20:4n3); DG(20:3n9/0:0/20:5n3); DG(20:3n9/0:0/22:5n3); DG(20:3n9/0:0/22:6n3); DG(22:1n9/0:0/22:1n9); DG(22:1n9/0:0/24:1n9); DG(22:1n9/0:0/18:2n6); DG(22:1n9/0:0/18:3n6); DG(22:1n9/0:0/20:2n6); DG(22:1n9/0:0/20:3n6); DG(22:1n9/0:0/20:4n6); DG(22:1n9/0:0/22:2n6); DG(22:1n9/0:0/22:4n6); DG(22:1n9/0:0/22:5n6); DG(22:1n9/0:0/18:3n3); DG(22:1n9/0:0/18:4n3); DG(22:1n9/0:0/20:4n3); DG(22:1n9/0:0/20:5n3); DG(22:1n9/0:0/22:5n3); DG(22:1n9/0:0/22:6n3); DG(24:1n9/0:0/24:1n9); DG(24:1n9/0:0/18:2n6); DG(24:1n9/0:0/18:3n6); DG(24:1n9/0:0/20:2n6); DG(24:1n9/0:0/20:3n6); DG(24:1n9/0:0/20:4n6); DG(24:1n9/0:0/22:2n6); DG(24:1n9/0:0/22:4n6); DG(24:1n9/0:0/22:5n6); DG(24:1n9/0:0/18:3n3); DG(24:1n9/0:0/18:4n3); DG(24:1n9/0:0/20:4n3); DG(24:1n9/0:0/20:5n3); DG(24:1n9/0:0/22:5n3); DG(24:1n9/0:0/22:6n3); DG(18:2n6/0:0/18:2n6); DG(18:2n6/0:0/18:3n6); DG(18:2n6/0:0/20:2n6); DG(18:2n6/0:0/20:3n6); DG(18:2n6/0:0/20:4n6); DG(18:2n6/0:0/22:2n6); DG(18:2n6/0:0/22:4n6); DG(18:2n6/0:0/22:5n6); DG(18:2n6/0:0/18:3n3); DG(18:2n6/0:0/18:4n3); DG(18:2n6/0:0/20:4n3); DG(18:2n6/0:0/20:5n3); DG(18:2n6/0:0/22:5n3); DG(18:2n6/0:0/22:6n3); DG(18:3n6/0:0/18:3n6); DG(18:3n6/0:0/20:2n6); DG(18:3n6/0:0/20:3n6); DG(18:3n6/0:0/20:4n6); DG(18:3n6/0:0/22:2n6); DG(18:3n6/0:0/22:4n6); DG(18:3n6/0:0/22:5n6); DG(18:3n6/0:0/18:3n3); DG(18:3n6/0:0/18:4n3); DG(18:3n6/0:0/20:4n3); DG(18:3n6/0:0/20:5n3); DG(18:3n6/0:0/22:5n3); DG(18:3n6/0:0/22:6n3); DG(20:2n6/0:0/20:2n6); DG(20:2n6/0:0/20:3n6); DG(20:2n6/0:0/20:4n6); DG(20:2n6/0:0/22:2n6); DG(20:2n6/0:0/22:4n6); DG(20:2n6/0:0/22:5n6); DG(20:2n6/0:0/18:3n3); DG(20:2n6/0:0/18:4n3); DG(20:2n6/0:0/20:4n3); DG(20:2n6/0:0/20:5n3); DG(20:2n6/0:0/22:5n3); DG(20:2n6/0:0/22:6n3); DG(20:3n6/0:0/20:3n6); DG(20:3n6/0:0/20:4n6); DG(20:3n6/0:0/22:2n6); DG(20:3n6/0:0/22:4n6); DG(20:3n6/0:0/22:5n6); DG(20:3n6/0:0/18:3n3); DG(20:3n6/0:0/18:4n3); DG(20:3n6/0:0/20:4n3); DG(20:3n6/0:0/20:5n3); DG(20:3n6/0:0/22:5n3); DG(20:3n6/0:0/22:6n3); DG(20:4n6/0:0/20:4n6); DG(20:4n6/0:0/22:2n6); DG(20:4n6/0:0/22:4n6); DG(20:4n6/0:0/22:5n6); DG(20:4n6/0:0/18:3n3); DG(20:4n6/0:0/18:4n3); DG(20:4n6/0:0/20:4n3); DG(20:4n6/0:0/20:5n3); DG(20:4n6/0:0/22:5n3); DG(20:4n6/0:0/22:6n3); DG(22:2n6/0:0/22:2n6); DG(22:2n6/0:0/22:4n6); DG(22:2n6/0:0/22:5n6); DG(22:2n6/0:0/18:3n3); DG(22:2n6/0:0/18:4n3); DG(22:2n6/0:0/20:4n3); DG(22:2n6/0:0/20:5n3); DG(22:2n6/0:0/22:5n3); DG(22:2n6/0:0/22:6n3); DG(22:4n6/0:0/22:4n6); DG(22:4n6/0:0/22:5n6); DG(22:4n6/0:0/18:3n3); DG(22:4n6/0:0/18:4n3); DG(22:4n6/0:0/20:4n3); DG(22:4n6/0:0/20:5n3); DG(22:4n6/0:0/22:5n3); DG(22:4n6/0:0/22:6n3); DG(22:5n6/0:0/22:5n6); DG(22:5n6/0:0/18:3n3); DG(22:5n6/0:0/18:4n3); DG(22:5n6/0:0/20:4n3); DG(22:5n6/0:0/20:5n3); DG(22:5n6/0:0/22:5n3); DG(22:5n6/0:0/22:6n3); DG(18:3n3/0:0/18:3n3); DG(18:3n3/0:0/18:4n3); DG(18:3n3/0:0/20:4n3); DG(18:3n3/0:0/20:5n3); DG(18:3n3/0:0/22:5n3); DG(18:3n3/0:0/22:6n3); DG(18:4n3/0:0/18:4n3); DG(18:4n3/0:0/20:4n3); DG(18:4n3/0:0/20:5n3); DG(18:4n3/0:0/22:5n3); DG(18:4n3/0:0/22:6n3); DG(20:4n3/0:0/20:4n3); DG(20:4n3/0:0/20:5n3); DG(20:4n3/0:0/22:5n3); DG(20:4n3/0:0/22:6n3); DG(20:5n3/0:0/20:5n3); DG(20:5n3/0:0/22:5n3); DG(20:5n3/0:0/22:6n3); DG(22:5n3/0:0/22:5n3); DG(22:5n3/0:0/22:6n3); DG(22:6n3/0:0/22:6n3); Water; Diacylglycerol

Pathways:
Retinol metabolism (map00830); Retinol Metabolism (SMP00074); Vitamin A Deficiency (SMP00336)

Gene Ontology:
Biological process: lipid catabolic process
Molecular function: retinyl-palmitate esterase activity; triglyceride lipase activity
Process: metabolic process; primary metabolic process; lipid metabolic process

References:
PMID 14702039, PMID 15489334, PMID 18691976, PMID 15364929, PMID 7806223